SRR22360836_bin.2 (ParkinsonLab/Chicken_microbiome): PWY-8427
Organism: an organism or community that the file does not name
13 reactions.

1. (3R)-3-Hydroxybutanoyl-[acyl-carrier-protein] hydro-lyase, EC 4.2.1.59, 4.2.1.58, 4.2.1.60, 4.2.1.61
   (R)-3-Hydroxybutanoyl-[acyl-carrier protein] → H2O + But-2-enoyl-[acyl-carrier protein]  (cytosol)
   KEGG R04428; MetaNetX MNXR94886

2. 3-hydroxyacyl-[acyl-carrier-protein] dehydratase (n-C4:0), EC 4.2.1.59, 4.2.1.58, 4.2.1.60, 4.2.1.61
   (R)-3-Hydroxyacyl-[acyl-carrier protein] ⇌ H2O + But-2-enoyl-[acyl-carrier protein]  (cytosol)

3. (3R)-3-Hydroxybutanoyl-[acyl-carrier-protein] hydro-lyase, EC 4.2.1.59, 4.2.1.58, 4.2.1.60, 4.2.1.61
   D-3-Hydroxyhexanoyl-[acp] ⇌ H2O + (2E)-Hexenoyl-[acp]  (cytosol)
   KEGG R04954; MetaNetX MNXR94887

4. (3R)-3-Hydroxypalmitoyl-[acyl-carrier-protein] hydro-lyase, EC 4.2.1.59, 4.2.1.58, 4.2.1.60, 4.2.1.61
   R-3-hydroxypalmitoyl-acyl-carrierprotein- ⇌ H2O + (2E)-Hexadecenoyl-[acp]  (cytosol)
   KEGG R04544; MetaNetX MNXR94881

5. (3R)-3-Hydroxybutanoyl-[acyl-carrier-protein] hydro-lyase, EC 4.2.1.59, 4.2.1.58, 4.2.1.60, 4.2.1.61
   (R)-3-Hydroxydecanoyl-[acyl-carrier protein] ⇌ H2O + (2E)-Decenoyl-[acp]  (cytosol)
   KEGG R04535; MetaNetX MNXR94876

6. (3R)-3-Hydroxybutanoyl-[acyl-carrier-protein] hydro-lyase, EC 4.2.1.59, 4.2.1.58, 4.2.1.60, 4.2.1.61
   (R)-3-Hydroxyoctanoyl-[acyl-carrier protein] → H2O + (2E)-Octenoyl-[acp]  (cytosol)
   KEGG R04537; MetaNetX MNXR94888

7. (3R)-3-Hydroxypalmitoyl-[acyl-carrier-protein] hydro-lyase, EC 4.2.1.59, 4.2.1.58, 4.2.1.60, 4.2.1.61
   HMA ⇌ H2O + (2E)-Tetradecenoyl-[acp]  (cytosol)
   KEGG R04568; MetaNetX MNXR94879

8. (3R)-3-Hydroxypalmitoyl-[acyl-carrier protein] hydro-lyase, EC 4.2.1.59, 4.2.1.58, 4.2.1.60, 4.2.1.61
   R-3-hydroxypalmitoyl-acyl-carrierprotein- ⇌ H2O + 2-Hexadecenoyl-[acyl-carrier protein]  (cytosol)

9. 3-hydroxyacyl-[acyl-carrier-protein] dehydratase (n-C12:1), EC 4.2.1.59, 4.2.1.58, 4.2.1.60, 4.2.1.61
   (R)-3-hydroxy-cis-dodec-5-enoyl-[acyl-carrier protein] → H2O + trans-3-cis-5-dodecenoyl-[acyl-carrier protein]  (cytosol)

10. 3-hydroxyacyl-[acyl-carrier-protein] dehydratase (n-C14:1), EC 4.2.1.59, 4.2.1.58, 4.2.1.60, 4.2.1.61
   (R)-3-hydroxy-cis-myristol-7-eoyl-[acyl-carrier protein] → H2O + trans-3-cis-7-myristoleoyl-[acyl-carrier protein]  (cytosol)

11. 3-hydroxyacyl-[acyl-carrier-protein] dehydratase (n-C16:1), EC 4.2.1.59, 4.2.1.58, 4.2.1.60, 4.2.1.61
   (R)-3-hydroxy-cis-palm-9-eoyl-[acyl-carrier protein] → H2O + trans-3-cis-9-palmitoleoyl-[acyl-carrier protein]  (cytosol)

12. 3-hydroxyacyl-[acyl-carrier-protein] dehydratase (n-C18:0), EC 4.2.1.59, 4.2.1.58, 4.2.1.60, 4.2.1.61
   R-3-Hydroxyoctadecanoyl-acyl-carrierprotein- → H2O + trans-octadec-2-enoyl-[acyl-carrier protein]  (cytosol)
   KEGG R07764; MetaNetX MNXR94883

13. 3-hydroxyacyl-[acyl-carrier-protein] dehydratase (n-C18:1), EC 4.2.1.59, 4.2.1.58, 4.2.1.60, 4.2.1.61
   (R)-3-hydroxy-cis-vacc-11-enoyl-[acyl-carrier protein] → H2O + trans-3-cis-11-vacceoyl-[acyl-carrier protein]  (cytosol)